# Glutathione metabolism - Anaplasma phagocytophilum JM
KEGG pathway apha00480
Organism: Anaplasma phagocytophilum JM (Prokaryotes > Bacteria > Alphaproteobacteria > Anaplasma)
Projected from a reference pathway through KEGG orthologs, so not all of it need apply to this organism.
Class: Metabolism > Metabolism of other amino acids

[Glutathione biosynthesis, glutamate => glutathione (module M00118, complete in this genome)]
(1) L-Glutamate => gamma-L-Glutamyl-L-cysteine. ATP + L-Glutamate + L-Cysteine <=> ADP + Orthophosphate + gamma-L-Glutamyl-L-cysteine (R00894, EC 6.3.2.2). Catalysed by glutamate---cysteine ligase: WSQ_05745.
(2) gamma-L-Glutamyl-L-cysteine => Glutathione. ATP + gamma-L-Glutamyl-L-cysteine + Glycine <=> ADP + Orthophosphate + Glutathione (R00497, EC 6.3.2.3). Catalysed by glutathione synthase: WSQ_00920.

[Further reactions]
* Cys-Gly => Glycine + L-Cysteine. Cys-Gly + H2O <=> L-Cysteine + Glycine (R00899, EC 3.4.11.1). Catalysed by leucyl aminopeptidase: WSQ_01110.
* R-S-Cysteinylglycine => S-Substituted L-cysteine + Glycine. R-S-Cysteinylglycine + H2O <=> S-Substituted L-cysteine + Glycine (R04951, EC 3.4.11.1). Catalysed by leucyl aminopeptidase: WSQ_01110.
* NADP+ => NADPH. Isocitrate + NADP+ <=> 2-Oxoglutarate + CO2 + NADPH + H+ (R00267, EC 1.1.1.42). Catalysed by isocitrate dehydrogenase: WSQ_05440.

[Modules complete in this genome]
* Glutathione biosynthesis, glutamate => glutathione (M00118)
